AGORA2 Streptococcus agalactiae FSL S3 034: Pentose phosphate pathway
Organism: Streptococcus agalactiae FSL S3 034
19 reactions and 35 genes.

1. 5-dehydro-D-gluconate reductase, EC 1.1.1.69
   5-Dehydro-D-gluconate + proton + Nicotinamide adenine dinucleotide phosphate - reduced <=> D-gluconate + Nicotinamide adenine dinucleotide phosphate  (cytosol)
   Genes: dhuD

2. Deoxyribokinase, EC 2.7.1.15
   ATP + 2-deoxy-D-ribose => 2-deoxy-D-ribose 5-phosphate(2-) + ADP + proton  (cytosol)
   Genes: SAG0019_RS0105595 or WP_000065862.1

3. 2-Deoxy-D-ribose-5-phosphate acetaldehyde-lyase, EC 4.1.2.4
   2-deoxy-D-ribose 5-phosphate(2-) <=> Acetaldehyde + Glyceraldehyde 3-phosphate  (cytosol)
   Genes: SAG0019_RS0109020

4. 2-dehydro-3-deoxy-D-gluconate-6-phosphate, EC 4.1.2.14
   2-Dehydro-3-deoxy-D-gluconate 6-phosphate <=> Glyceraldehyde 3-phosphate + Pyruvate  (cytosol)
   Genes: 1154779.3.1129_1.peg or 1154779.3.300_1.peg

5. Transaldolase, EC 2.2.1.2
   Glyceraldehyde 3-phosphate + Sedoheptulose 7-phosphate <=> D-Erythrose 4-phosphate + D-Fructose 6-phosphate  (cytosol)
   Genes: 1154779.3.2269_41.peg

6. Sedoheptulose 1,7-bisphosphate D-glyceraldehyde-3-phosphate-lyase, EC 4.1.2.13
   Sedoheptulose 1,7-bisphosphate <=> Dihydroxyacetone phosphate + D-Erythrose 4-phosphate  (cytosol)
   Genes: SAG0019_RS0107990

7. Transketolase, EC 2.2.1.1
   D-Erythrose 4-phosphate + D-xylulose 5-phosphate(2-) <=> D-Fructose 6-phosphate + Glyceraldehyde 3-phosphate  (cytosol)
   Genes: 1154779.3.631_43.peg or 1154779.3.632_44.peg or 1154779.3.88_42.peg

8. Transketolase, EC 2.2.1.1
   alpha-D-Ribose 5-phosphate + D-xylulose 5-phosphate(2-) <=> Glyceraldehyde 3-phosphate + Sedoheptulose 7-phosphate  (cytosol)
   Genes: 1154779.3.631_43.peg or 1154779.3.632_44.peg or 1154779.3.88_42.peg

9. ATPSedoheptulose 7-phosphate 1-phosphotransferase, EC 2.7.1.11
   ATP + Sedoheptulose 7-phosphate => ADP + proton + Sedoheptulose 1,7-bisphosphate  (cytosol)
   Genes: (SAG0019_RS0104320 or WP_017767829.1) or SAG0019_RS0107655

10. 2-Deoxy-D-Ribose 1-Phosphate 1, 5-Phosphomutase Ec:5.4.2.7
   2-Deoxy-D-ribose 1-phosphate <=> 2-deoxy-D-ribose 5-phosphate(2-)  (cytosol)
   Genes: SAG0019_RS0103060 or SAG0019_RS0109025 or WP_017768097.1_B or WP_017768097.1_A or SAG0019_RS0100180 or WP_017768143.1_B or WP_017768143.1_A or SAG0019_RS0102645

11. ATP:Sedoheptulose 1-Phosphotransferase, EC 2.7.1.3
   Sedoheptulose + ATP <=> Sedoheptulose 1-phosphate + ADP + proton  (cytosol)
   Genes: SAG0019_RS0104365

12. Phosphopentomutase, EC 5.4.2.-, 5.4.2.2, 5.4.2.7
   alpha-D-Ribose 1-phosphate <=> alpha-D-Ribose 5-phosphate  (cytosol)
   Genes: WP_017768097.1_B or SAG0019_RS0109025 or SAG0019_RS0103060 or SAG0019_RS0102645 or WP_017768143.1_A or WP_017768143.1_B or WP_017768097.1_A or SAG0019_RS0100180

13. Phosphoribosylpyrophosphate Synthetase, EC 2.7.6.1
   ATP + alpha-D-Ribose 5-phosphate <=> AMP + proton + 5-Phospho-alpha-D-ribose 1-diphosphate  (cytosol)
   Genes: SAG0019_RS0111080 or SAG0019_RS0109155

14. Ribose-5-Phosphate Isomerase, EC 5.3.1.6
   alpha-D-Ribose 5-phosphate <=> D-ribulose 5-phosphate(2-)  (cytosol)
   Genes: 1154779.3.582_39.peg

15. Ribulose 5-Phosphate 3-Epimerase, EC 5.1.3.1
   D-ribulose 5-phosphate(2-) <=> D-xylulose 5-phosphate(2-)  (cytosol)
   Genes: (WP_000106175.1 or SAG0019_RS0110645) or (WP_000139158.1 or SAG0019_RS0102975)

16. D-Xylulose 5-phosphate D-glyceraldehyde-3-phosphate-lyase, EC 4.1.2.22
   hydrogenphosphate + D-xylulose 5-phosphate(2-) => Acetyl phosphate + Glyceraldehyde 3-phosphate + Water  (cytosol)
   Genes: SAG0019_RS0111975 or WP_001288411.1

17. Ribokinase, EC 2.7.1.15
   ATP + D-ribose => ADP + proton + alpha-D-Ribose 5-phosphate  (cytosol)
   Genes: SAG0019_RS0105595 or WP_000065862.1

18. D-Ribulokinase, EC 2.7.1.47
   ATP + D-ribulose => ADP + proton + D-ribulose 5-phosphate(2-)  (cytosol)
   Genes: SAG0019_RS0111595 or WP_000280430.1

19. Xylulokinase, EC 2.7.1.17
   ATP + D-xylulose => ADP + proton + D-xylulose 5-phosphate(2-)  (cytosol)
   Genes: SAG0019_RS0111995